EMBL GEMs Geodermatophilus obscurus DSM 43161: Lysine metabolism
Organism: Geodermatophilus obscurus DSM 43161
10 reactions and 3 genes.
The model file names no subsystems; reactions are grouped by the subsystem or pathway that their identifiers have in BiGG, VMH, KEGG or MetaCyc, so a group may be only a fragment of its pathway.

reaction | equation | compartment | EC | gene rule | PMID
2 aminoadipate transaminase | L-Glutamate + 2 Oxoadipate ⇌ 2-Oxoglutarate + L 2 Aminoadipate | cytosol | 2.6.1.39 | - | -
D Lysine2 oxoglutarate aminotransferase | 2-Oxoglutarate + D-Lysine ⇌ D-Glutamate + 6-Amino-2-oxohexanoate | cytosol | - | - | -
PPD2CSPp spontaneous cyclization reaction | 6-Amino-2-oxohexanoate ⇌ H2O + Delta1-Piperideine-2-carboxylate | cytosol | - | - | -
L PipecolateNADP 2 oxidoreductase | H+ + NADPH + Delta1-Piperideine-2-carboxylate → NADP+ + L-Pipecolate | cytosol | 1.5.1.21 | - | -
L Pipecolateoxygen 1 6 oxidoreductase | O2 + L-Pipecolate → H+ + Hydrogen peroxide + 2,3,4,5-Tetrahydropyridine-2-carboxylate | cytosol | 1.5.3.7 | WP_075013548.1 | -
AAPSAS | H+ + H2O + 2,3,4,5-Tetrahydropyridine-2-carboxylate ⇌ L 2 Aminoadipate 6 semialdehyde | cytosol | 1.2.1.31, 1.4.1.18 | - | -
L-aminoadipate-semialdehyde dehydrogenase (NADH) | H2O + NAD+ + L 2 Aminoadipate 6 semialdehyde → 2 H+ + NADH + L 2 Aminoadipate | cytosol | 1.2.1.31 | WP_075013564.1 | -
Lysine racemase | L-Lysine ⇌ D-Lysine | cytosol | 5.1.1.9 | - | -
2 Oxoadipatelipoamde 2 oxidoreductase decarboxylating and acceptor succinylating | H+ + 2 Oxoadipate + Lipoamide → CO2 + S-Glutaryldihydrolipoamide | cytosol | 1.2.4.2 | WP_075014128.1 | -
Glutaryl CoAdihydrolipoamide S succinyltransferase | CoA + S-Glutaryldihydrolipoamide → Dihydrolipoamide + Glutaryl-CoA | cytosol | 2.3.1.61 | - | -

Genes: WP_075013564.1, WP_075013548.1, WP_075014128.1